Riboflavin metabolism - Bacillus sp. KICET-3
KEGG pathway bakc00740
Organism: Bacillus sp. KICET-3 (Prokaryotes > Bacteria > Bacilli > Bacillus)
The steps and any description are KEGG's general ones. This genome's genes are matched to them by orthology.
Only part of this genome's gene assignments is listed here.
Class: Metabolism > Metabolism of cofactors and vitamins

Reactions
- 6,7-Dimethyl-8-(D-ribityl)lumazine => Riboflavin. 2 6,7-Dimethyl-8-(D-ribityl)lumazine <=> Riboflavin + 5-Amino-6-(1-D-ribitylamino)uracil (R00066, EC 2.5.1.9). Catalysed by riboflavin synthase: ribE (R5H20_14105).
